Path2Models BMID000000142131: Xylene degradation
Organism: Spirochaeta thermophila (strain ATCC 700085 / DSM 6578 / Z-1203)
1 reaction and 1 gene.
The model assigns no subsystems; reactions are grouped by the KEGG pathway of their KEGG reaction, so a group may be only a fragment of its pathway. Arrows are two-way because the pipeline did not curate directions.

1. R05247, EC 1.13.11.-, 1.14.12.-
   H(+) + NADH(2-) + dioxygen + p-cumate <=> cis-5,6-dihydroxy-4-isopropylcyclohexa-1,3-dienecarboxylate + NAD(+)  (intracellular)
   Genes: Spith_0593
   KEGG R05247